Cardiolipin Biosynthesis CL(a-15:0/18:0/23:0/25:0) (SMP0239802)

Organism: Homo sapiens
Category: Metabolite Pathway / Metabolic

Description:
Cardiolipin (CL) is an important component of the inner mitochondrial membrane where it constitutes about 20% of the total lipid composition. It is essential for the optimal function of numerous enzymes that are involved in mitochondrial energy metabolism (Wikipedia). Cardiolipin biosynthesis occurs mainly in the mitochondria, but there also exists an alternative synthesis route for CDP-diacylglycerol that takes place in the endoplasmic reticulum. This second route may supplement this pathway. All membrane-localized enzymes are coloured dark green in the image. First, dihydroxyacetone phosphate (or glycerone phosphate) from glycolysis is used by the cytosolic enzyme glycerol-3-phosphate dehydrogenase [NAD(+)] to synthesize sn-glycerol 3-phosphate. Second, the mitochondrial outer membrane enzyme glycerol-3-phosphate acyltransferase esterifies an acyl-group to the sn-1 position of sn-glycerol 3-phosphate to form 1-acyl-sn-glycerol 3-phosphate (lysophosphatidic acid or LPA). Third, the enzyme 1-acyl-sn-glycerol-3-phosphate acyltransferase converts LPA into phosphatidic acid (PA or 1,2-diacyl-sn-glycerol 3-phosphate) by esterifying an acyl-group to the sn-2 position of the glycerol backbone. PA is then transferred to the inner mitochondrial membrane to continue cardiolipin synthesis. Fourth, magnesium-dependent phosphatidate cytidylyltransferase catalyzes the conversion of PA into CDP-diacylglycerol. Fifth, CDP-diacylglycerol--glycerol-3-phosphate 3-phosphatidyltransferase synthesizes phosphatidylglycerophosphate (PGP). Sixth, phosphatidylglycerophosphatase and protein-tyrosine phosphatase dephosphorylates PGP to form phosphatidylglycerol (PG). Last, cardiolipin synthase catalyzes the synthesis of cardiolipin by transferring a phosphatidyl group from a second CDP-diacylglycerol to PG. It requires a divalent metal cation cofactor.

Reactions among these elements:
1. Dihydroxyacetone phosphate + NADH => Glycerol 3-phosphate + NAD; enzyme: Glycerol-3-phosphate dehydrogenase [NAD(+)], cytoplasmic (GPD1)

Proteins:
Glycerol-3-phosphate dehydrogenase [NAD(+)], cytoplasmic (GPD1, P21695); 1-Acyl-sn-glycerol-3-phosphate acyltransferase epsilon (AGPAT5, Q9NUQ2); Phosphatidate cytidylyltransferase 2 (CDS2, O95674); CDP-diacylglycerol--glycerol-3-phosphate 3-phosphatidyltransferase, mitochondrial (PGS1, Q32NB8); Phosphatidylglycerophosphatase and protein-tyrosine phosphatase 1 (PTPMT1, Q8WUK0); Cardiolipin synthase (CRLS1, Q9UJA2); Glycerol-3-phosphate acyltransferase

Genes in the diagram:
GPAM

Metabolites:
Anteisopentadecanoyl-CoA; Coenzyme A; Cytidine monophosphate; Cytidine triphosphate; Dihydroxyacetone phosphate; Glycerol 3-phosphate; Hydrogen Ion; NAD; NADH; PG(16:0/16:0); Phosphate; Pyrophosphate; Stearoyl-CoA; Water

References:
PMID 16678169, PMID 21173190, PMID 22409430, PMID 16460752, PMID 24549054, PMID 7772607, PMID 14702039, PMID 17974005